One subsystem of Helicobacter_pylori_26695_SEED_model (yw595/SEED), a genome-scale metabolic model of Helicobacter pylori 26695: 10 reactions and 7 genes.
The model file names no subsystems; reactions are grouped by the subsystem or pathway that their identifiers have in BiGG, VMH, KEGG or MetaCyc, so a group may be only a fragment of its pathway.

reaction | equation | compartment | EC | gene rule | PMID
1-Deoxy-D-xylulose-5-phosphate isomeroreductase | NADP + 2-C-methyl-D-erythritol4-phosphate <-> NADPH + H+ + 1-deoxy-D-xylulose5-phosphate | cytosol | 1.1.1.267 | peg.212 | -
1-hydroxy-2-methyl-2-(E)-butenyl 4-diphosphate reductase (ipdp) | NADH + H+ + 1-Hydroxy-2-methyl-2-butenyl 4-diphosphate -> H2O + NAD + Isopentenyldiphosphate | cytosol | 1.17.1.2 | peg.396 | -
Octaprenyl pyrophosphate synthase | 5 Isopentenyldiphosphate + Farnesyldiphosphate -> 5 PPi + Farnesylfarnesylgeraniol | cytosol | 2.5.1.90 | peg.236 | -
Geranyl-diphosphate:isopentenyl-diphosphate geranyltrans-transferase | Isopentenyldiphosphate + Geranyldiphosphate -> PPi + Farnesyldiphosphate | cytosol | 2.5.1.10 | peg.918 | -
Undecaprenyl diphosphate synthase | 8 Isopentenyldiphosphate + Farnesyldiphosphate -> 8 PPi + Bactoprenyl diphosphate | cytosol | 2.5.1.31 | peg.1209 | -
Dimethylallyl-diphosphate:isopentenyl-diphosphate | Isopentenyldiphosphate + DMAPP -> PPi + Geranyldiphosphate | cytosol | 2.5.1.10 | peg.918 | -
1-hydroxy-2-methyl-2-(E)-butenyl 4-diphosphate reductase (dmpp) | NADH + H+ + 1-Hydroxy-2-methyl-2-butenyl 4-diphosphate -> H2O + NAD + DMAPP | cytosol | 1.17.1.2 | peg.396 | -
CTP: 2-C-Methyl-D-erythritol 4-phosphate cytidylyltransferase | CTP + 2-C-methyl-D-erythritol4-phosphate <-> PPi + 4--cytidine5-diphospho-2-C-methyl-D-erythritol | cytosol | 2.7.7.60 | peg.1007 | -
ATP: 4-(Cytidine 5'-diphospho)-2-C-methyl-D-erythritol | ATP + 4--cytidine5-diphospho-2-C-methyl-D-erythritol <-> ADP + 2-phospho-4--cytidine5-diphospho-2-C-methyl-D-erythritol | cytosol | 2.7.1.148 | peg.1430 | -
2-Phospho-4-(cytidine 5'-diphospho)-2-C-methyl-D-erythritol | 2-phospho-4--cytidine5-diphospho-2-C-methyl-D-erythritol <-> CMP + 2-C-methyl-D-erythritol2-4-cyclodiphosphate | cytosol | 4.6.1.12 | peg.1007 | -

Subsystem: Terpenoid backbone biosynthesis